One subsystem of AGORA 1.03 Clostridium hathewayi DSM 13479, a genome-scale metabolic model of Clostridium hathewayi DSM 13479: 4 reactions and 15 genes.

1. 3, 4-Dihydroxyphenylethyleneglycol:NAD+ Oxidoreductase, EC 1.1.1.1
   3,4-Dihydroxymandelaldehyde + H+ + NADH <=> 3,4-Dihydroxyphenylethyleneglycol + NAD+  (cytosol)
   Genes: g.26553.CDS.1792 or g.26553.CDS.3783 or g.26553.CDS.3423 or g.26553.CDS.2998 or g.26553.CDS.4394 or g.26553.CDS.4616 or g.26553.CDS.1907 or g.26553.CDS.4806

2. prephenate dehydrogenase, EC 1.3.1.12
   NAD+ + Prephenate => 3-(4-hydroxyphenyl)pyruvate + CO2 + NADH  (cytosol)
   Genes: g.26553.CDS.4376

3. Tyrosine Transaminase, EC 2.6.1.1, 2.6.1.5, 2.6.1.57
   2-Oxoglutarate + L-tyrosine <=> 3-(4-hydroxyphenyl)pyruvate + L-glutamate(1-)  (cytosol)
   Genes: (g.26553.CDS.6147 or g.26553.CDS.2620 or g.26553.CDS.3688 or g.26553.CDS.407) or ((g.26553.CDS.2260 or g.26553.CDS.5619) and unknown gene)

4. PrephenateNADP+ oxidoreductase(decarboxylating), EC 1.3.1.13
   NADP+ + Prephenate => 3-(4-hydroxyphenyl)pyruvate + CO2 + NADPH  (cytosol)
   Genes: g.26553.CDS.4376

Subsystem: Tyrosine metabolism